Tetracycline biosynthesis in Rhodoferax ferrireducens (strain DSM 15236 / ATCC BAA-621 / T118)
Subsystem of Path2Models BMID000000141118, a genome-scale metabolic model of Rhodoferax ferrireducens (strain DSM 15236 / ATCC BAA-621 / T118). It holds 1 reaction and 5 genes.
The model assigns no subsystems; reactions are grouped by the KEGG pathway of their KEGG reaction, so a group may be only a fragment of its pathway. Arrows are two-way because the pipeline did not curate directions.

reaction | equation | compartment | EC | gene rule | PMID
MNXR358_i: Acetyl-CoA:carbon-dioxide ligase (ADP-forming) | H(+) + malonyl-CoA(5-) + ADP + phosphate <-> acetyl-CoA(4-) + ATP + bicarbonate | intracellular | 6.4.1.2 | Rfer_1351 or Rfer_1786 or Rfer_3352 or Rfer_3353 or Rfer_0868 | -

Genes: Rfer_1351, Rfer_1786, Rfer_3352, Rfer_3353, Rfer_0868